Oxford Tomato Core Model (nadinetoepfer/mmon-gcm): isoleucine degradation I
Organism: an organism or community that the file does not name
3 reactions.

reaction | equation | compartment | EC | gene rule | PMID
2KETO-3METHYLVALERATE-RXN:NIL | CO-A + 2-KETO-3-METHYL-VALERATE + NAD → 2-METHYL-BUTYRYL-COA + CARBON-DIOXIDE + NADH | mitochondrion | - | - | -
TIGLYLCOA-HYDROXY-RXN:Enoyl-CoA hydratase | H2O + CPD-1083 → 2-METHYL-3-HYDROXY-BUTYRYL-COA | mitochondrion | 4.2.1.17 | - | -
METHYLACETOACETYLCOATHIOL-RXN:Acetyl-CoA C-acyltransferase | CO-A + 2-METHYL-ACETO-ACETYL-COA → PROPIONYL-COA + ACETYL-COA | mitochondrion | 2.3.1.9 | - | -